O-glycan degradation in Campylobacter jejuni subsp jejuni 1798
Subsystem of AGORA2 Campylobacter jejuni subsp jejuni 1798, a genome-scale metabolic model of Campylobacter jejuni subsp jejuni 1798, version 2.01. It holds 4 reactions and 1 gene.

1. GD1b synthase
   CMP-N-acetyl-beta-neuraminate(2-) + ganglioside GM1 <-> CMP + GD1b + proton  (cytosol)
   Genes: CJE75_RS02205

2. GD2 synthase
   N-Acetyl-D-galactosaminyl-1,4-beta-N-acetylneuraminyl-2,3-alpha-D- galactosyl-1,4-beta-D-glucosylceramide + CMP-N-acetyl-beta-neuraminate(2-) <-> CMP + GD2 + proton  (cytosol)
   Genes: CJE75_RS02205

3. GQ1 synthase
   CMP-N-acetyl-beta-neuraminate(2-) + GT1a <-> CMP + GQ1 + proton  (cytosol)
   Genes: CJE75_RS02205

4. GT1b synthase
   CMP-N-acetyl-beta-neuraminate(2-) + N-acetylneuraminosyl-D-galactosyl-N-acetyl-D-galactosaminyl-(N-acetylneuraminosyl)-D-galactosyl-D-glucosylceramide dianion <-> CMP + GT1b + proton  (cytosol)
   Genes: CJE75_RS02205